Pathway: Metabolic pathways - Natrinema longum (part 5 of 5)
KEGG pathway hlo01100
Organism: Natrinema longum (Prokaryotes > Archaea > Methanobacteriota > Natrinema)
Projected from a reference pathway through KEGG orthologs, so not all of it need apply to this organism.

Further reactions:
- Cytidine <=> Uridine. Cytidine + H2O <=> Uridine + Ammonia (R01878, EC 3.5.4.5). Catalysed by cytidine deaminase: cdd (J0X27_01850).
- CMP <=> Cytidine. ATP + Cytidine <=> ADP + CMP (R00513, EC 2.7.1.48). Catalysed by uridine kinase: udk (J0X27_13055).
- CMP <=> Cytidine. UTP + Cytidine <=> UDP + CMP (R00516). Catalysed by uridine kinase: udk.
- CMP <=> Cytidine. GTP + Cytidine <=> GDP + CMP (R00517, EC 2.7.1.48). Catalysed by uridine kinase: udk.
- CMP <=> Cytidine. dATP + Cytidine <=> dADP + CMP (R01548). Catalysed by uridine kinase: udk.
- CMP <=> Cytidine. dGTP + Cytidine <=> dGDP + CMP (R02091). Catalysed by uridine kinase: udk.
- CMP <=> Cytidine. dCTP + Cytidine <=> dCDP + CMP (R02371). Catalysed by uridine kinase: udk.
- CMP <=> Cytidine. dUTP + Cytidine <=> dUDP + CMP (R02372). Catalysed by uridine kinase: udk.
- CDP <=> CMP. ATP + CMP <=> ADP + CDP (R00512, EC 2.7.4.25). Catalysed by CMP/dCMP kinase: J0X27_01460, J0X27_04555.
- dCTP <=> dUTP. dCTP + H2O <=> dUTP + Ammonia (R02325, EC 3.5.4.13). Catalysed by dCTP deaminase: J0X27_06325.
- dUDP <=> dUMP. ATP + dUMP <=> ADP + dUDP (R02098, EC 2.7.4.9). Catalysed by dTMP kinase: J0X27_17380.
- L-Serine <=> 5,10-Methylenetetrahydromethanopterin. L-Serine + 5,6,7,8-Tetrahydromethanopterin <=> 5,10-Methylenetetrahydromethanopterin + Glycine + H2O (R09099, EC 2.1.2.1). Catalysed by glycine hydroxymethyltransferase: J0X27_02700.
- Chitin <=> N-Acetyl-D-glucosamine. Chitin + H2O <=> N-Acetyl-D-glucosamine + Chitin (R01206, EC 3.2.1.14). Catalysed by chitinase: J0X27_09085, J0X27_09090.
- Chitin <=> Chitobiose. Chitin + H2O <=> Chitobiose + Chitin (R02334, EC 3.2.1.14). Catalysed by chitinase: J0X27_09085, J0X27_09090.
- Chitobiose <=> N-Acetyl-D-glucosamine. Chitobiose + H2O <=> 2 N-Acetyl-D-glucosamine (R00022, EC 3.2.1.52). Catalysed by beta-N-acetylhexosaminidase: nagZ (J0X27_09075).
- Protoporphyrin <=> Magnesium protoporphyrin. ATP + Protoporphyrin + Magnesium cation + H2O <=> ADP + Orthophosphate + Magnesium protoporphyrin + 2 H+ (R03877, EC 6.6.1.1). Catalysed by magnesium chelatase subunit D: J0X27_02385.
- Heme <=> Heme O. Heme + H2O + trans,trans-Farnesyl diphosphate <=> Heme O + Diphosphate (R07411, EC 2.5.1.141). Catalysed by heme o synthase: J0X27_17030.
- Heme O <=> Heme A. Heme O + H2O + 2 Acceptor <=> Heme A + 2 Reduced acceptor (R07412, EC 1.17.99.9). Catalysed by heme a synthase: J0X27_04905.
- Hydroxyproline <=> L-1-Pyrroline-3-hydroxy-5-carboxylate. Hydroxyproline + NAD+ <=> L-1-Pyrroline-3-hydroxy-5-carboxylate + NADH + H+ (R03291, EC 1.5.1.2). Catalysed by pyrroline-5-carboxylate reductase: proC.
- Hydroxyproline <=> L-1-Pyrroline-3-hydroxy-5-carboxylate. Hydroxyproline + NADP+ <=> L-1-Pyrroline-3-hydroxy-5-carboxylate + NADPH + H+ (R03293, EC 1.5.1.2). Catalysed by pyrroline-5-carboxylate reductase: proC.
- alpha-D-Ribose 1-phosphate <=> D-Ribose 5-phosphate (R01057, EC 5.4.2.2, 5.4.2.7). Catalysed by phosphomannomutase / phosphoglucomutase: glmM; phosphopentomutase: J0X27_01855.
- UMP <=> Uridine. UMP + H2O <=> Uridine + Orthophosphate (R00963, EC 3.1.3.5). Catalysed by 5'/3'-nucleotidase: surE.
- UMP <=> Uracil. UMP + Diphosphate <=> Uracil + 5-Phospho-alpha-D-ribose 1-diphosphate (R00966, EC 2.4.2.9). Catalysed by uracil phosphoribosyltransferase: upp (J0X27_05915).
- UMP <=> Uridine. UTP + Uridine <=> UDP + UMP (R00967). Catalysed by uridine kinase: udk.
- UMP <=> Uridine. GTP + Uridine <=> GDP + UMP (R00968, EC 2.7.1.48). Catalysed by uridine kinase: udk.
- UMP <=> Uridine. ITP + Uridine <=> IDP + UMP (R00970). Catalysed by uridine kinase: udk.
- UMP <=> Uridine. dGTP + Uridine <=> dGDP + UMP (R01880). Catalysed by uridine kinase: udk.
- UMP <=> Uridine. dTTP + Uridine <=> dTDP + UMP (R02097). Catalysed by uridine kinase: udk.
- UMP <=> Uridine. dCTP + Uridine <=> dCDP + UMP (R02327). Catalysed by uridine kinase: udk.
- UMP <=> Uridine. dUTP + Uridine <=> dUDP + UMP (R02332). Catalysed by uridine kinase: udk.
- Riboflavin <=> FMN. CTP + Riboflavin <=> CDP + FMN (R08574, EC 2.7.1.161). Catalysed by riboflavin kinase, archaea type: J0X27_11390.
- Thiamin diphosphate <=> Thiamin triphosphate. Thiamin diphosphate + ADP <=> Thiamin triphosphate + AMP (R11319, EC 2.7.4.3). Catalysed by adenylate kinase: J0X27_04570.
- Inositol 1-phosphate <=> myo-Inositol. Inositol 1-phosphate + H2O <=> myo-Inositol + Orthophosphate (R01185, EC 3.1.3.25). Catalysed by myo-inositol-1(or 4)-monophosphatase: J0X27_07985, J0X27_17125.
- myo-Inositol <=> 2,4,6/3,5-Pentahydroxycyclohexanone. myo-Inositol + NAD+ <=> 2,4,6/3,5-Pentahydroxycyclohexanone + NADH + H+ (R01183, EC 1.1.1.18). Catalysed by myo-inositol 2-dehydrogenase / D-chiro-inositol 1-dehydrogenase: J0X27_05660.
- UDP-glucose <=> alpha,alpha'-Trehalose 6-phosphate. UDP-glucose + alpha-D-Glucose 6-phosphate <=> UDP + alpha,alpha'-Trehalose 6-phosphate (R02737, EC 2.4.1.15). Catalysed by trehalose 6-phosphate synthase/phosphatase: J0X27_14455.
- alpha,alpha'-Trehalose 6-phosphate <=> alpha,alpha-Trehalose. alpha,alpha'-Trehalose 6-phosphate + H2O <=> alpha,alpha-Trehalose + Orthophosphate (R02778, EC 3.1.3.12). Catalysed by trehalose 6-phosphate phosphatase: otsB (J0X27_14460); trehalose 6-phosphate synthase/phosphatase: J0X27_14455.
- D-Glucuronolactone <=> D-Glucarate. D-Glucuronolactone + NAD+ + 2 H2O <=> D-Glucarate + NADH + H+ (R02957, EC 1.2.1.3). Catalysed by aldehyde dehydrogenase (NAD+): J0X27_00170, J0X27_08345, J0X27_08370, J0X27_08495, J0X27_15135.
- 5-Dehydro-4-deoxy-D-glucarate <=> 2-Hydroxy-3-oxopropanoate. 5-Dehydro-4-deoxy-D-glucarate <=> Pyruvate + 2-Hydroxy-3-oxopropanoate (R02754, EC 4.1.2.20). Catalysed by 2-dehydro-3-deoxyglucarate aldolase: J0X27_15940.
- L-Arabinose <=> L-Arabinono-1,4-lactone. L-Arabinose + NAD+ <=> L-Arabinono-1,4-lactone + NADH + H+ (R01757, EC 1.1.1.376). Catalysed by L-arabinose 1-dehydrogenase [NAD(P)+]: J0X27_17705.
- L-Arabinose <=> L-Arabinono-1,4-lactone. L-Arabinose + NADP+ <=> L-Arabinono-1,4-lactone + NADPH + H+ (R10787, EC 1.1.1.376). Catalysed by L-arabinose 1-dehydrogenase [NAD(P)+]: J0X27_17705.
- Adenosyl cobyrinate hexaamide <=> Adenosyl cobinamide. Adenosyl cobyrinate hexaamide + (R)-1-Aminopropan-2-ol <=> Adenosyl cobinamide + H2O (R05226, EC 3.5.1.90). Catalysed by adenosylcobinamide hydrolase: J0X27_15055.
- Indole-3-acetaldehyde <=> Indole-3-acetate. Indole-3-acetaldehyde + NAD+ + H2O <=> Indole-3-acetate + NADH + H+ (R02678, EC 1.2.1.3). Catalysed by aldehyde dehydrogenase (NAD+): J0X27_00170, J0X27_08345, J0X27_08370, J0X27_08495, J0X27_15135.
- (Indol-3-yl)acetamide <=> Indole-3-acetate. (Indol-3-yl)acetamide + H2O <=> Indole-3-acetate + Ammonia (R03096, EC 3.5.1.4). Catalysed by amidase: J0X27_17215.
- 3-Hydroxyanthranilate <=> Cinnavalininate. 2 3-Hydroxyanthranilate + 4 Oxygen <=> Cinnavalininate + 2 Superoxide + 2 Hydrogen peroxide + 2 H+ (R02670, EC 1.11.1.21). Catalysed by catalase-peroxidase: katG.
- Nicotinate D-ribonucleotide <=> Nicotinate. Nicotinate D-ribonucleotide + Diphosphate + ADP + Orthophosphate <=> Nicotinate + 5-Phospho-alpha-D-ribose 1-diphosphate + ATP + H2O + H+ (R01724, EC 6.3.4.21). Catalysed by nicotinate phosphoribosyltransferase: J0X27_10575.
- Nicotinate D-ribonucleotide <=> Nicotinate D-ribonucleoside. Nicotinate D-ribonucleotide + H2O <=> Nicotinate D-ribonucleoside + Orthophosphate (R03346, EC 3.1.3.5). Catalysed by 5'/3'-nucleotidase: surE.
- NAD+ <=> NADP+. ATP + NAD+ <=> ADP + NADP+ (R00104, EC 2.7.1.23). Catalysed by NAD+ kinase: J0X27_03340, J0X27_09325.
- NAD+ <=> Nicotinamide. NAD+ + Histone N6-acetyl-L-lysine + H2O <=> Nicotinamide + Histone-L-lysine + O-Acetyl-ADP-ribose + H+ (R10633, EC 2.3.1.286). Catalysed by NAD-dependent protein deacetylase/lipoamidase: J0X27_05120.
- NAD+ <=> Nicotinamide. NAD+ + Protein N6-acetyl-L-lysine + H2O <=> Nicotinamide + Protein lysine + O-Acetyl-ADP-ribose + H+ (R10634, EC 2.3.1.286). Catalysed by NAD-dependent protein deacetylase/lipoamidase: J0X27_05120.
- dGDP <=> dGTP. dGTP + Pyruvate <=> dGDP + Phosphoenolpyruvate (R01858, EC 2.7.1.40). Catalysed by pyruvate kinase: pyk.
- dCDP <=> dCMP. ATP + dCMP <=> ADP + dCDP (R01665, EC 2.7.4.25). Catalysed by CMP/dCMP kinase: J0X27_01460, J0X27_04555.
- Links Enzyme N6-(lipoyl)lysine + 4-Methyl-2-oxopentanoate and [Dihydrolipoyllysine-residue (2-methylpropanoyl)transferase] S-(3-methylbutanoyl)dihydrolipoyllysine. 4-Methyl-2-oxopentanoate + Enzyme N6-(lipoyl)lysine <=> [Dihydrolipoyllysine-residue (2-methylpropanoyl)transferase] S-(3-methylbutanoyl)dihydrolipoyllysine + CO2 (R01702, EC 1.2.4.4). Catalysed by 2-oxoisovalerate dehydrogenase E1 component: pdhA.
- L-Alanine <=> Pyruvate. L-Alanine + NAD+ + H2O <=> Pyruvate + Ammonia + NADH + H+ (R00396, EC 1.4.1.1). Catalysed by alanine dehydrogenase: J0X27_10250.
- 2,3-Dihydroxytoluene <=> 2-Hydroxy-6-keto-2,4-heptadienoate. 2,3-Dihydroxytoluene + Oxygen <=> 2-Hydroxy-6-keto-2,4-heptadienoate (R04089, EC 1.13.11.2). Catalysed by catechol 2,3-dioxygenase: J0X27_00010.
- 4-Guanidinobutanamide <=> 4-Guanidinobutanoate. 4-Guanidinobutanamide + H2O <=> 4-Guanidinobutanoate + Ammonia (R03180, EC 3.5.1.4). Catalysed by amidase: J0X27_17215.
- Indole <=> L-Tryptophan. L-Tryptophan + H2O <=> Indole + Pyruvate + Ammonia (R00673, EC 4.1.99.1). Catalysed by tryptophanase: J0X27_06040.
- Indole <=> L-Tryptophan. L-Serine + Indole <=> L-Tryptophan + H2O (R00674, EC 4.2.1.20). Catalysed by tryptophan synthase alpha chain: J0X27_10765; tryptophan synthase beta chain: trpB.
- D-Glucono-1,5-lactone <=> D-Glucose. D-Glucose + Quinone <=> D-Glucono-1,5-lactone + Hydroquinone (R00305, EC 1.1.5.9). Catalysed by glucose dehydrogenase: J0X27_12990.
- O-Phospho-L-serine <=> L-Cysteine. O-Phospho-L-serine + Hydrogen sulfide <=> L-Cysteine + Orthophosphate (R07274, EC 2.5.1.47). Catalysed by cysteine synthase: cysK, J0X27_16760.
- Thymidine <=> dTMP. dTMP + H2O <=> Thymidine + Orthophosphate (R01569, EC 3.1.3.5). Catalysed by 5'/3'-nucleotidase: surE.
- 7,8-Diaminononanoate <=> 8-Amino-7-(carboxyamino)nonanoate. 7,8-Diaminononanoate + CO2 <=> 8-Amino-7-(carboxyamino)nonanoate (R12933, EC 6.3.3.3). Catalysed by dethiobiotin synthetase: bioD.
- 3-Oxopimeloyl-CoA <=> Glutaryl-CoA. 3-Oxopimeloyl-CoA + CoA <=> Glutaryl-CoA + Acetyl-CoA (R05586, EC 2.3.1.16). Catalysed by acetyl-CoA acyltransferase: J0X27_08065, J0X27_08175, J0X27_08390, J0X27_16800.
- Biotin <=> Biotinyl-5'-AMP. ATP + Biotin <=> Diphosphate + Biotinyl-5'-AMP (R01074, EC 6.3.4.15). Catalysed by BirA family transcriptional regulator, biotin operon repressor / biotin---[acetyl-CoA-carboxylase] ligase: J0X27_11920.
- Biotinyl-5'-AMP <=> Holo-[carboxylase]. Biotinyl-5'-AMP + Apo-[carboxylase] <=> AMP + Holo-[carboxylase] (R05145, EC 6.3.4.15). Catalysed by BirA family transcriptional regulator, biotin operon repressor / biotin---[acetyl-CoA-carboxylase] ligase: J0X27_11920.
- Urea <=> HCO3-. Urea + 2 H2O <=> HCO3- + 2 Ammonia (R13420, EC 3.5.1.5). Catalysed by urease subunit alpha: ureC (J0X27_00290); urease subunit beta: J0X27_00285; urease subunit gamma: J0X27_00295.
- HCO3- <=> CO2. HCO3- + H+ <=> CO2 + H2O (R10092, EC 4.2.1.1). Catalysed by carbonic anhydrase: J0X27_12025, J0X27_16260.
- S-Adenosyl-L-homocysteine <=> S-Inosyl-L-homocysteine. S-Adenosyl-L-homocysteine + H2O <=> S-Inosyl-L-homocysteine + Ammonia (R00193, EC 3.5.4.28). Catalysed by 5-methylthioadenosine/S-adenosylhomocysteine deaminase: J0X27_09820.
- 4a-Hydroxytetrahydrobiopterin <=> Dihydrobiopterin. 4a-Hydroxytetrahydrobiopterin <=> Dihydrobiopterin + H2O (R04734, EC 4.2.1.96). Catalysed by 4a-hydroxytetrahydrobiopterin dehydratase: J0X27_07150, J0X27_10940.
- Tetrahydrobiopterin <=> 7,8-Dihydrobiopterin. Tetrahydrobiopterin + NADP+ <=> 7,8-Dihydrobiopterin + NADPH + H+ (R11765, EC 1.5.1.3). Catalysed by dihydrofolate reductase: J0X27_02630.
- Reduced FMN <=> Dimethylbenzimidazole. Reduced FMN + Oxygen <=> Dimethylbenzimidazole + D-Erythrose 4-phosphate + H2O (R09083, EC 1.13.11.79). Catalysed by 5,6-dimethylbenzimidazole synthase: bluB (J0X27_03030).
- Molybdoenzyme molybdenum cofactor <=> Guanylyl molybdenum cofactor. Molybdoenzyme molybdenum cofactor + GTP <=> Guanylyl molybdenum cofactor + Diphosphate (R11581, EC 2.7.7.77). Catalysed by molybdenum cofactor guanylyltransferase: J0X27_02505.
- Propanoate <=> Propanoyl-CoA. ATP + Propanoate + CoA <=> ADP + Orthophosphate + Propanoyl-CoA (R00920, EC 6.2.1.13). Catalysed by acetate---CoA ligase (ADP-forming): J0X27_15750.
- Propanoate <=> Propanoyl-CoA. ATP + Propanoate + CoA <=> AMP + Diphosphate + Propanoyl-CoA (R00925, EC 6.2.1.1). Catalysed by acetyl-CoA synthetase: J0X27_01045, J0X27_01440, acs.
- myo-Inositol 4-phosphate <=> myo-Inositol. myo-Inositol 4-phosphate + H2O <=> myo-Inositol + Orthophosphate (R01186, EC 3.1.3.25). Catalysed by myo-inositol-1(or 4)-monophosphatase: J0X27_07985, J0X27_17125.
- 4-Aminobutyraldehyde <=> 4-Aminobutanoate. 4-Aminobutyraldehyde + NADP+ + H2O <=> 4-Aminobutanoate + NADPH + H+ (R01986, EC 1.2.1.3). Catalysed by aldehyde dehydrogenase (NAD+): J0X27_00170, J0X27_08345, J0X27_08370, J0X27_08495, J0X27_15135.
- 4-Aminobutyraldehyde <=> 4-Aminobutanoate. 4-Aminobutyraldehyde + NAD+ + H2O <=> 4-Aminobutanoate + NADH + H+ (R02549, EC 1.2.1.3). Catalysed by aldehyde dehydrogenase (NAD+): J0X27_00170, J0X27_08345, J0X27_08370, J0X27_08495, J0X27_15135.
- 3,4-Dihydroxymandelaldehyde <=> 3,4-Dihydroxyphenylethyleneglycol. 3,4-Dihydroxyphenylethyleneglycol + NAD+ <=> 3,4-Dihydroxymandelaldehyde + NADH + H+ (R04880, EC 1.1.1.1). Catalysed by alcohol dehydrogenase, propanol-preferring: J0X27_08690, J0X27_17445.
- Creatinine <=> Creatine. Creatinine + H2O <=> Creatine (R01884, EC 3.5.2.10). Catalysed by creatinine amidohydrolase: J0X27_02255, J0X27_11570, J0X27_16335.
- N-Methylhydantoin <=> N-Carbamoylsarcosine. ATP + N-Methylhydantoin + 2 H2O <=> ADP + Orthophosphate + N-Carbamoylsarcosine (R03187, EC 3.5.2.14). Catalysed by N-methylhydantoinase A: J0X27_12175; N-methylhydantoinase B: J0X27_12170.
- sn-Glycerol 3-phosphate <=> Glycerol. ATP + Glycerol <=> ADP + sn-Glycerol 3-phosphate (R00847, EC 2.7.1.30). Catalysed by glycerol kinase: glpK (J0X27_11595).
- sn-Glycerol 3-phosphate <=> Glycerone phosphate. sn-Glycerol 3-phosphate + FAD <=> Glycerone phosphate + FADH2 (R00848, EC 1.1.5.3). Catalysed by glycerol-3-phosphate dehydrogenase: J0X27_01710, glpA (J0X27_11600); glycerol-3-phosphate dehydrogenase subunit B: glpB (J0X27_11605); glycerol-3-phosphate dehydrogenase subunit C: J0X27_11615.
- 1,2-Diacyl-3-alpha-D-glucosyl-sn-glycerol <=> alpha-Kojibiosyldiacylglycerol. UDP-glucose + 1,2-Diacyl-3-alpha-D-glucosyl-sn-glycerol <=> UDP + alpha-Kojibiosyldiacylglycerol (R05164, EC 2.4.1.208). Catalysed by 1,2-diacylglycerol-3-alpha-glucose alpha-1,2-glucosyltransferase: J0X27_01240.
- 4-Deoxy-L-threo-hex-4-enopyranuronate <=> 5-Dehydro-4-deoxy-D-glucuronate (R13196, EC 4.2.99.25). Catalysed by unsaturated pyranuronate lyase: J0X27_15530.
- CDP-diacylglycerol <=> Phosphatidylglycerophosphate. CDP-diacylglycerol + sn-Glycerol 3-phosphate <=> CMP + Phosphatidylglycerophosphate (R01801, EC 2.7.8.5). Catalysed by CDP-diacylglycerol---glycerol-3-phosphate 3-phosphatidyltransferase: J0X27_03645.
- Cardiolipin <=> Phosphatidylglycerol. 2 Phosphatidylglycerol <=> Cardiolipin + Glycerol (R07390, EC 2.7.8.-). Catalysed by cardiolipin synthase A/B: J0X27_12325.
- D-Glucose 6-phosphate <=> D-Glucose. ATP + D-Glucose <=> ADP + D-Glucose 6-phosphate (R00299, EC 2.7.1.2). Catalysed by glucokinase: J0X27_13290.
- D-Glucose 6-phosphate <=> D-Fructose 6-phosphate (R00771, EC 5.3.1.9). Catalysed by glucose-6-phosphate isomerase: J0X27_06725.
- Glutathione <=> Cys-Gly. Glutathione + H2O <=> Cys-Gly + L-Glutamate (R00494, EC 3.4.19.13). Catalysed by gamma-glutamyltranspeptidase / glutathione hydrolase: J0X27_01300.
- Glutathione <=> (5-L-Glutamyl)-L-amino acid. Glutathione + L-Amino acid <=> Cys-Gly + (5-L-Glutamyl)-L-amino acid (R01262, EC 2.3.2.2). Catalysed by gamma-glutamyltranspeptidase / glutathione hydrolase: J0X27_01300.
- R-S-Glutathione <=> R-S-Cysteinylglycine. R-S-Glutathione + H2O <=> R-S-Cysteinylglycine + L-Glutamate (R03916, EC 2.3.2.2). Catalysed by gamma-glutamyltranspeptidase / glutathione hydrolase: J0X27_01300.
- 4-Hydroxy-2-oxoglutarate <=> Glyoxylate. 4-Hydroxy-2-oxoglutarate <=> Pyruvate + Glyoxylate (R00470, EC 4.1.3.16). Catalysed by 4-hydroxy-2-oxoglutarate aldolase: J0X27_13620.
- L-Asparagine <=> L-Aspartate. ATP + L-Aspartate + L-Glutamine + H2O <=> AMP + Diphosphate + L-Asparagine + L-Glutamate (R00578, EC 6.3.5.4). Catalysed by asparagine synthase (glutamine-hydrolysing): J0X27_16005.
- ITP <=> IDP. ITP + H2O <=> IDP + Orthophosphate (R00719, EC 3.6.1.73). Catalysed by inosine/xanthosine triphosphatase: J0X27_10825.
- ITP <=> IMP. ITP + H2O <=> IMP + Diphosphate (R00720, EC 3.6.1.66). Catalysed by XTP/dITP diphosphohydrolase: J0X27_13640.
- ITP <=> IDP. ATP + IDP <=> ADP + ITP (R00722, EC 2.7.4.6). Catalysed by nucleoside-diphosphate kinase: ndk.
- Ethanol <=> Acetaldehyde. Ethanol + NAD+ <=> Acetaldehyde + NADH + H+ (R00754, EC 1.1.1.1). Catalysed by alcohol dehydrogenase, propanol-preferring: J0X27_08690, J0X27_17445.
- ADP-ribose <=> D-Ribose 5-phosphate. ADP-ribose + H2O <=> AMP + D-Ribose 5-phosphate (R01054, EC 3.6.1.13, 3.6.1.-). Catalysed by ADP-ribose diphosphatase: J0X27_07475, J0X27_12105.
- O-Acetyl-L-homoserine <=> L-Homocysteine. O-Acetyl-L-homoserine + Hydrogen sulfide <=> L-Homocysteine + Acetate (R01287, EC 2.5.1.49). Catalysed by O-acetylhomoserine (thiol)-lyase: J0X27_09640, J0X27_17340.
- D-Xylose <=> D-Xylono-1,4-lactone. D-Xylose + NADP+ <=> D-Xylono-1,4-lactone + NADPH + H+ (R12643, EC 1.1.1.424). Catalysed by D-xylose 1-dehydrogenase (NADP+, D-xylono-1,4-lactone-forming): J0X27_10455.
- Cob(I)alamin <=> Cobamide coenzyme. ATP + Cob(I)alamin <=> Triphosphate + Cobamide coenzyme (R01492, EC 2.5.1.17). Catalysed by cob(I)alamin adenosyltransferase: J0X27_00080; cob(I)alamin adenosyltransferase: J0X27_01700.
- Deoxycytidine <=> dCMP. dCMP + H2O <=> Deoxycytidine + Orthophosphate (R01664, EC 3.1.3.5). Catalysed by 5'/3'-nucleotidase: surE.
- Pyridoxal <=> Pyridoxine. Pyridoxine + NADP+ <=> Pyridoxal + NADPH + H+ (R01708, EC 1.1.1.65). Catalysed by pyridoxine 4-dehydrogenase: J0X27_16225.
- (R)-S-Lactoylglutathione <=> (R)-Lactate. (R)-S-Lactoylglutathione + H2O <=> Glutathione + (R)-Lactate (R01736, EC 3.1.2.6). Catalysed by hydroxyacylglutathione hydrolase: J0X27_06265, J0X27_14770.
- O-Acetyl-L-homoserine <=> L-Homoserine. Acetyl-CoA + L-Homoserine <=> CoA + O-Acetyl-L-homoserine (R01776, EC 2.3.1.31). Catalysed by homoserine O-acetyltransferase/O-succinyltransferase: metX.
- O-Acetyl-L-homoserine <=> L-Homocysteine. O-Acetyl-L-homoserine + Thiosulfate + Thioredoxin + H+ <=> L-Homocysteine + Sulfite + Thioredoxin disulfide + Acetate (R02026). Catalysed by O-acetylhomoserine (thiol)-lyase: J0X27_09640, J0X27_17340.
- Imidazole-4-acetaldehyde <=> Imidazole-4-acetate. Imidazole-4-acetaldehyde + NAD+ + H2O <=> Imidazole-4-acetate + NADH + H+ (R04065, EC 1.2.1.3). Catalysed by aldehyde dehydrogenase (NAD+): J0X27_00170, J0X27_08345, J0X27_08370, J0X27_08495, J0X27_15135.
- Nicotinamide-beta-riboside <=> Nicotinamide D-ribonucleotide. Nicotinamide D-ribonucleotide + H2O <=> Nicotinamide-beta-riboside + Orthophosphate (R02323, EC 3.1.3.5). Catalysed by 5'/3'-nucleotidase: surE.
- Nicotinamide D-ribonucleotide <=> NAD+. ATP + Nicotinamide D-ribonucleotide <=> Diphosphate + NAD+ (R00137, EC 2.7.7.1). Catalysed by nicotinamide-nucleotide adenylyltransferase: J0X27_07345.
- Nicotinamide D-ribonucleotide <=> Nicotinate D-ribonucleotide. Nicotinamide D-ribonucleotide + H2O <=> Nicotinate D-ribonucleotide + Ammonia (R02322, EC 3.5.1.42). Catalysed by nicotinamide-nucleotide amidase: J0X27_17615.
- Deoxycytidine <=> Deoxyuridine. Deoxycytidine + H2O <=> Deoxyuridine + Ammonia (R02485, EC 3.5.4.5). Catalysed by cytidine deaminase: cdd.
- Deoxyuridine <=> dUMP. dUMP + H2O <=> Deoxyuridine + Orthophosphate (R02102, EC 3.1.3.5). Catalysed by 5'/3'-nucleotidase: surE.
- Deoxyuridine <=> Uracil. Deoxyuridine + Orthophosphate <=> Uracil + 2-Deoxy-D-ribose 1-phosphate (R02484, EC 2.4.2.3). Catalysed by uridine phosphorylase: J0X27_01840.
- (R)-S-Lactoylglutathione <=> Methylglyoxal. (R)-S-Lactoylglutathione <=> Glutathione + Methylglyoxal (R02530, EC 4.4.1.5). Catalysed by lactoylglutathione lyase: J0X27_13710, J0X27_17780.
- beta-D-Fructose 6-phosphate <=> alpha-D-Glucose 6-phosphate. alpha-D-Glucose 6-phosphate <=> beta-D-Fructose 6-phosphate (R02740, EC 5.3.1.9). Catalysed by glucose-6-phosphate isomerase: J0X27_06725.
- 2-Deoxy-D-ribose 1-phosphate <=> 2-Deoxy-D-ribose 5-phosphate (R02749, EC 5.4.2.7). Catalysed by phosphopentomutase: J0X27_01855.
- 2-Deoxy-D-ribose 5-phosphate <=> D-Glyceraldehyde 3-phosphate. 2-Deoxy-D-ribose 5-phosphate <=> D-Glyceraldehyde 3-phosphate + Acetaldehyde (R01066, EC 4.1.2.4). Catalysed by deoxyribose-phosphate aldolase: deoC (J0X27_12260).
- 3-Oxoacyl-[acyl-carrier protein] <=> (3R)-3-Hydroxyacyl-[acyl-carrier protein]. (3R)-3-Hydroxyacyl-[acyl-carrier protein] + NADP+ <=> 3-Oxoacyl-[acyl-carrier protein] + NADPH + H+ (R02767, EC 1.1.1.100). Catalysed by 3-oxoacyl-[acyl-carrier protein] reductase: J0X27_01885, J0X27_06540, J0X27_08230, J0X27_13270, J0X27_16575, J0X27_17190.
- XTP <=> Xanthosine 5'-phosphate. XTP + H2O <=> Xanthosine 5'-phosphate + Diphosphate (R02720, EC 3.6.1.66). Catalysed by XTP/dITP diphosphohydrolase: J0X27_13640.
- Reduced coenzyme F420 <=> Coenzyme F420. Coenzyme F420 + Hydrogen <=> Reduced coenzyme F420 (R03025, EC 1.12.98.1). Catalysed by coenzyme F420 hydrogenase subunit beta: J0X27_10355, J0X27_13720.
- 4-Trimethylammoniobutanal <=> 4-Trimethylammoniobutanoate. 4-Trimethylammoniobutanal + NAD+ + H2O <=> 4-Trimethylammoniobutanoate + NADH + H+ (R03283, EC 1.2.1.3). Catalysed by aldehyde dehydrogenase (NAD+): J0X27_00170, J0X27_08345, J0X27_08370, J0X27_08495, J0X27_15135.
- 3'-AMP <=> Adenosine. 3'-AMP + H2O <=> Adenosine + Orthophosphate (R01562, EC 3.1.3.6). Catalysed by 5'/3'-nucleotidase: surE.
- 3'-UMP <=> Uridine. 3'-UMP + H2O <=> Uridine + Orthophosphate (R01877, EC 3.1.3.6). Catalysed by 5'/3'-nucleotidase: surE.
- Carbamate <=> Carbamoyl phosphate. ATP + Carbamate <=> ADP + Carbamoyl phosphate (R01395, EC 6.3.5.5). Catalysed by carbamoyl-phosphate synthase large subunit: carB; carbamoyl-phosphate synthase small subunit: carA.
- L-Selenocysteine <=> L-Alanine + Hydrogen selenide. L-Selenocysteine + Reduced acceptor <=> Hydrogen selenide + L-Alanine + Acceptor (R03599, EC 4.4.1.16). Catalysed by cysteine desulfurase / selenocysteine lyase: J0X27_08530, J0X27_13165.
- Glutaminyl-tRNA <=> L-Glutamyl-tRNA(Gln). Glutaminyl-tRNA + L-Glutamate + Orthophosphate + ADP <=> L-Glutamyl-tRNA(Gln) + L-Glutamine + ATP + H2O (R03905, EC 6.3.5.7). Catalysed by aspartyl-tRNA(Asn)/glutamyl-tRNA(Gln) amidotransferase subunit A: gatA (J0X27_00435); aspartyl-tRNA(Asn)/glutamyl-tRNA(Gln) amidotransferase subunit B: gatB (J0X27_04160); aspartyl-tRNA(Asn)/glutamyl-tRNA(Gln) amidotransferase subunit C: gatC (J0X27_00430); glutamyl-tRNA(Gln) amidotransferase subunit E: gatE (J0X27_00745); glutamyl-tRNA(Gln) amidotransferase subunit D: gatD (J0X27_12220).
- 3'-CMP <=> Cytidine. 3'-CMP + H2O <=> Cytidine + Orthophosphate (R02370, EC 3.1.3.6). Catalysed by 5'/3'-nucleotidase: surE.
- 2-Methylbut-2-enoyl-CoA <=> (S)-2-Methylbutanoyl-CoA. (S)-2-Methylbutanoyl-CoA + Acceptor <=> 2-Methylbut-2-enoyl-CoA + Reduced acceptor (R03172, EC 1.3.8.7). Catalysed by acyl-CoA dehydrogenase: J0X27_08160, J0X27_08180, J0X27_08270, J0X27_15280.
- 5-Hydroxyindoleacetaldehyde <=> 5-Hydroxyindoleacetate. 5-Hydroxyindoleacetaldehyde + NAD+ + H2O <=> 5-Hydroxyindoleacetate + H+ + NADH (R04903, EC 1.2.1.3). Catalysed by aldehyde dehydrogenase (NAD+): J0X27_00170, J0X27_08345, J0X27_08370, J0X27_08495, J0X27_15135.
- Selenohomocysteine <=> L-Selenomethionine. Selenohomocysteine + 5-Methyltetrahydropteroyltri-L-glutamate <=> L-Selenomethionine + Tetrahydropteroyltri-L-glutamate (R09365, EC 2.1.1.14). Catalysed by 5-methyltetrahydropteroyltriglutamate--homocysteine methyltransferase: J0X27_03545, J0X27_03550.
- L-Selenomethionine <=> Selenomethionyl-tRNA(Met). ATP + L-Selenomethionine + tRNA(Met) <=> AMP + Diphosphate + Selenomethionyl-tRNA(Met) (R04773, EC 6.1.1.10). Catalysed by methionyl-tRNA synthetase: metG (J0X27_10110).
- Guanosine 3'-phosphate <=> Guanosine. Guanosine 3'-phosphate + H2O <=> Guanosine + Orthophosphate (R02148, EC 3.1.3.6). Catalysed by 5'/3'-nucleotidase: surE.
- trans-3-Chloroacrylic acid <=> trans-3-Chloroallyl aldehyde. trans-3-Chloroallyl aldehyde + H2O <=> trans-3-Chloroacrylic acid + 2 H+ (R05237, EC 1.2.1.3). Catalysed by aldehyde dehydrogenase (NAD+): J0X27_00170, J0X27_08345, J0X27_08370, J0X27_08495, J0X27_15135.
- trans-3-Chloroallyl aldehyde <=> trans-3-Chloro-2-propene-1-ol. trans-3-Chloro-2-propene-1-ol + NAD+ <=> trans-3-Chloroallyl aldehyde + NADH + H+ (R05233, EC 1.1.1.1). Catalysed by alcohol dehydrogenase, propanol-preferring: J0X27_08690, J0X27_17445.
- trans-3-Chloro-2-propene-1-ol <=> trans-1,3-Dichloropropene. trans-1,3-Dichloropropene + H2O <=> trans-3-Chloro-2-propene-1-ol + Hydrochloric acid (R05367, EC 3.8.1.5). Catalysed by haloalkane dehalogenase: J0X27_00245.
- cis-3-Chloroacrylic acid <=> cis-3-Chloroallyl aldehyde. cis-3-Chloroallyl aldehyde + H2O <=> cis-3-Chloroacrylic acid + 2 H+ (R05238, EC 1.2.1.3). Catalysed by aldehyde dehydrogenase (NAD+): J0X27_00170, J0X27_08345, J0X27_08370, J0X27_08495, J0X27_15135.
- cis-3-Chloroallyl aldehyde <=> cis-3-Chloro-2-propene-1-ol. cis-3-Chloro-2-propene-1-ol + NAD+ <=> cis-3-Chloroallyl aldehyde + NADH + H+ (R05234, EC 1.1.1.1). Catalysed by alcohol dehydrogenase, propanol-preferring: J0X27_08690, J0X27_17445.
- cis-3-Chloro-2-propene-1-ol <=> cis-1,3-Dichloropropene. cis-1,3-Dichloropropene + H2O <=> cis-3-Chloro-2-propene-1-ol + Hydrochloric acid (R05368, EC 3.8.1.5). Catalysed by haloalkane dehalogenase: J0X27_00245.
- Chloroacetic acid <=> Chloroacetaldehyde. Chloroacetaldehyde + NAD+ + H2O <=> Chloroacetic acid + NADH + H+ (R05286, EC 1.2.1.3). Catalysed by aldehyde dehydrogenase (NAD+): J0X27_00170, J0X27_08345, J0X27_08370, J0X27_08495, J0X27_15135.
- 2-Chloroethanol <=> 1,2-Dichloroethane. 1,2-Dichloroethane + H2O <=> 2-Chloroethanol + Hydrochloric acid (R05284, EC 3.8.1.5). Catalysed by haloalkane dehalogenase: J0X27_00245.
- Chloroacetic acid <=> Glycolate. Chloroacetic acid + H2O <=> Glycolate + Hydrochloric acid (R05287, EC 3.8.1.2). Catalysed by 2-haloacid dehalogenase: J0X27_04825.
- 4-Chlorocatechol <=> 5-Chloro-2-hydroxymuconic semialdehyde. 4-Chlorocatechol + Oxygen <=> 5-Chloro-2-hydroxymuconic semialdehyde (R05406, EC 1.13.11.2). Catalysed by catechol 2,3-dioxygenase: J0X27_00010.
- Cobalt-precorrin 3 <=> Cobalt-precorrin 4. Cobalt-precorrin 3 + S-Adenosyl-L-methionine <=> Cobalt-precorrin 4 + S-Adenosyl-L-homocysteine (R05809, EC 2.1.1.131). Catalysed by precorrin-3B C17-methyltransferase / cobalt-factor III methyltransferase: J0X27_16680, cobJ.
- L-Allothreonine <=> Glycine. L-Allothreonine <=> Glycine + Acetaldehyde (R06171, EC 4.1.2.48). Catalysed by threonine aldolase: J0X27_10965.
- (R)-Lipoate <=> Lipoyl-AMP. ATP + (R)-Lipoate <=> Diphosphate + Lipoyl-AMP (R07770, EC 6.3.1.20). Catalysed by lipoate---protein ligase: J0X27_13430.
- 1D-chiro-Inositol <=> 1-Keto-D-chiro-inositol. 1D-chiro-Inositol + NAD+ <=> 1-Keto-D-chiro-inositol + NADH + H+ (R09951, EC 1.1.1.369). Catalysed by myo-inositol 2-dehydrogenase / D-chiro-inositol 1-dehydrogenase: J0X27_05660.
- Propan-2-ol <=> Acetone. Propan-2-ol + NAD+ <=> Acetone + NADH + H+ (R10703, EC 1.1.1.-). Catalysed by NAD+-dependent secondary alcohol dehydrogenase Adh1: J0X27_09005.
- (S)-2-Aminobutanoate <=> 2-Oxobutanoate. (S)-2-Aminobutanoate + 2-Oxoglutarate <=> 2-Oxobutanoate + L-Glutamate (R10991, EC 2.6.1.42). Catalysed by branched-chain amino acid aminotransferase: J0X27_01685, J0X27_11365, J0X27_11380.
- (R)-Lipoate <=> Enzyme N6-(lipoyl)lysine. ATP + (R)-Lipoate + [Lipoyl-carrier protein]-L-lysine <=> Protein N6-(lipoyl)lysine + AMP + Diphosphate (R11143, EC 6.3.1.20). Catalysed by lipoate---protein ligase: J0X27_13430.
- (R)-Lipoate <=> Lipoylprotein. ATP + (R)-Lipoate + Glycine cleavage system H <=> Lipoylprotein + AMP + Diphosphate (R12433, EC 6.3.1.20). Catalysed by lipoate---protein ligase: J0X27_13430.
- Dihydrolipoate <=> Dihydrolipoyl-AMP. ATP + Dihydrolipoate <=> Dihydrolipoyl-AMP + Diphosphate (R12434). Catalysed by lipoate---protein ligase: J0X27_13430.
- 1,3,4,6-Tetrachloro-1,4-cyclohexadiene + H2O <=> 2,4,5-Trichloro-2,5-cyclohexadiene-1-ol + Hydrochloric acid (R05369, EC 3.8.1.5). Catalysed by haloalkane dehalogenase: J0X27_00245.
- 2,4,5-Trichloro-2,5-cyclohexadiene-1-ol + H2O <=> 2,5-Dichloro-2,5-cyclohexadiene-1,4-diol + Hydrochloric acid (R05370, EC 3.8.1.5). Catalysed by haloalkane dehalogenase: J0X27_00245.

Other genes on the map:
- ahaH (J0X27_06455): ATP synthase archaeal subunit H [K02107]
- J0X27_06425: ATP synthase subunit A [K02117; EC 7.1.2.2, 7.2.2.1]
- J0X27_06420: ATP synthase subunit B [K02118]
- J0X27_06435: V-type ATP synthase subunit C [K02119]
- J0X27_06380: V-type ATP synthase subunit D [K02120]
- J0X27_06440: V-type ATP synthase subunit E [K02121]
- J0X27_06430: V-type ATP synthase subunit F [K02122]
- J0X27_06450: V-type ATP synthase subunit I [K02123]
- J0X27_06445: hypothetical protein [K02124]
- J0X27_00405: cbb3-type cytochrome c oxidase subunit I [K02274; EC 7.1.1.9]
- J0X27_00975: cbb3-type cytochrome c oxidase subunit I [K02274; EC 7.1.1.9]
- J0X27_16135: b(o/a)3-type cytochrome-c oxidase subunit 1 [K02274; EC 7.1.1.9]
- J0X27_00400: cytochrome C oxidase subunit II [K02275; EC 7.1.1.9]
- coxB (J0X27_00970): cytochrome c oxidase subunit II [K02275; EC 7.1.1.9]
- coxB (J0X27_04580): cytochrome c oxidase subunit II [K02275; EC 7.1.1.9]
- J0X27_16130: cupredoxin domain-containing protein [K02275; EC 7.1.1.9]
- J0X27_00990: heme-copper oxidase subunit III [K02276; EC 7.1.1.9]
- J0X27_04605: cytochrome C oxidase subunit IV family protein [K02277; EC 7.1.1.9]
- J0X27_12915: 2Fe-2S iron-sulfur cluster binding domain-containing protein [K02639]
- J0X27_17695: 2Fe-2S iron-sulfur cluster binding domain-containing protein [K02639]
- J0X27_14900: NAD(P)/FAD-dependent oxidoreductase [K03885; EC 1.6.5.9]
- J0X27_04585: cbb3-type cytochrome c oxidase subunit I [K15408; EC 7.1.1.9]
- J0X27_15510: cbb3-type cytochrome c oxidase subunit I [K15408; EC 7.1.1.9]
- J0X27_02975: glucose 1-dehydrogenase [K22969; EC 1.1.1.47]
- J0X27_09030: glucose 1-dehydrogenase [K22969; EC 1.1.1.47]

Modules complete in this genome:
- Valine/isoleucine biosynthesis, pyruvate => valine / 2-oxobutanoate => isoleucine (M00019)
- Cysteine biosynthesis, serine => cysteine (M00021)
- Tryptophan biosynthesis, chorismate => tryptophan (M00023)
- C10-C20 isoprenoid biosynthesis, bacteria (M00364)
- C10-C20 isoprenoid biosynthesis, archaea (M00365)
- De novo purine biosynthesis, PRPP + glutamine => IMP (M00048)
- Adenine ribonucleotide biosynthesis, IMP => ADP,ATP (M00049)
- Pyrimidine ribonucleotide biosynthesis, UMP => UDP/UTP,CDP/CTP (M00052)
- Deoxyribonucleotide biosynthesis, ADP/GDP/CDP/UDP => dATP/dGTP/dCTP/dUTP (M00053)
- beta-Oxidation, acyl-CoA synthesis (M00086)
- Succinate dehydrogenase, prokaryotes (M00149)
- Citrate cycle, first carbon oxidation, oxaloacetate => 2-oxoglutarate (M00010)
- Citrate cycle, second carbon oxidation, 2-oxoglutarate => oxaloacetate (M00011)
- Glycolysis, core module involving three-carbon compounds (M00002)
- Gluconeogenesis, oxaloacetate => fructose-6P (M00003)
- PRPP biosynthesis, ribose-5P => PRPP (M00005)
- Citrate cycle (TCA cycle, Krebs cycle) (M00009)
- Proline biosynthesis, glutamate => proline (M00015)
- Threonine biosynthesis, aspartate => homoserine => threonine (M00018)
- F420 biosynthesis, archaea (M00378)
- Propanoyl-CoA metabolism, propanoyl-CoA => succinyl-CoA (M00741)
- Ornithine biosynthesis, mediated by LysW, glutamate => ornithine (M00763)
- Isoleucine biosynthesis, pyruvate => 2-oxobutanoate (M00535)
- Cytochrome c oxidase, prokaryotes (M00155)
- Galactonate degradation, De Ley-Doudoroff pathway, galactonate => glycerate-3P (M00552)
- Glycine cleavage system (M00621)
- Assimilatory nitrate reduction, nitrate => ammonia (M00531)
- Isoleucine biosynthesis, threonine => 2-oxobutanoate => isoleucine (M00570)
- V/A-type ATPase, prokaryotes (M00159)
- Leucine biosynthesis, 2-oxoisovalerate => 2-oxoisocaproate (M00432)
- CAM (Crassulacean acid metabolism), dark (M00168)
- Pyruvate oxidation, pyruvate => acetyl-CoA (M00307)
- Semi-phosphorylative Entner-Doudoroff pathway, gluconate => glycerate-3P (M00308)
- C5 isoprenoid biosynthesis, mevalonate pathway, archaea (M00849)
- Arginine biosynthesis, ornithine => arginine (M00844)
- Heme biosynthesis, archaea, siroheme => heme (M00847)
- Molybdenum cofactor biosynthesis, GTP => molybdenum cofactor (M00880)
- Pyrimidine deoxyribonucleotide biosynthesis, UDP => dTTP (M00938)
- Coenzyme A biosynthesis, archaea, 2-oxoisovalerate => 4-phosphopantoate => CoA (M00914)
- UDP-GlcNAc biosynthesis, prokaryotes, Fru-6P => UDP-GlcNAc (M00909)
- Pyridoxal phosphate biosynthesis, R5P + glyceraldehyde-3P + glutamine => pyridoxal-P (M00916)
- Biotin biosynthesis, BioU pathway, pimeloyl-ACP/CoA => biotin (M00950)
- Thiamine biosynthesis, archaea, AIR (+ NAD+) => TMP/TPP (M00896)
- Thiamine salvage pathway, HMP/HET => TMP (M00899)
- Bacterioruberin biosynthesis, archaea, lycopene => bacterioruberin (M01041)
